model_modified (SysBioChalmers/EnzymeConstrained_humanModels): Alanine, aspartate and glutamate metabolism
Organism: Homo sapiens
35 reactions and 36 genes.

reaction | equation | compartment | EC | gene rule | PMID
HMR_3822 | 1-pyrroline-5-carboxylate + 2 H2O + NAD+ => glutamate + H+ + NADH | mitochondria | 1.5.1.12 | ALDH4A1 | -
HMR_3802 | AKG + H+ + NADH + NH3 <=> glutamate + H2O + NAD+ | mitochondria | 1.4.1.3 | GLUD1 or GLUD2 | -
HMR_3804 | AKG + H+ + NADPH + NH3 <=> glutamate + H2O + NADP+ | mitochondria | 1.4.1.3 | GLUD1 or GLUD2 | -
HMR_3827 | AKG + aspartate <=> glutamate + OAA | mitochondria | 2.6.1.1 | GOT2 | -
HMR_4109 | AKG + alanine <=> glutamate + pyruvate | mitochondria | 2.6.1.2 | GPT2 | -
HMR_4693 | 4-aminobutyrate + AKG <=> glutamate + succinate semialdehyde | mitochondria | 2.6.1.19 | ABAT | -
HMR_4287 | H2O + NADP+ + succinate semialdehyde => H+ + NADPH + succinate | mitochondria | 1.2.1.16 | LDHA | -
HMR_4285 | H2O + NAD+ + succinate semialdehyde => H+ + NADH + succinate | mitochondria | 1.2.1.24, 1.2.1.16 | ALDH5A1 or KIAA0319 | -
HMR_4197 | glutamine + pyruvate => 2-oxoglutaramate + alanine | mitochondria | 2.6.1.15, 2.6.1.63 | AADAT or KYAT3 | -
HMR_4115 | 2-oxoglutaramate + H2O => AKG + NH3 | mitochondria | 3.5.1.3 | NIT2 | -
HMR_3865 | 3-sulfinoalanine + AKG => 3-sulfinylpyruvic acid + glutamate | mitochondria | 2.6.1.1, 2.6.1.7 | GOT2 | -
HMR_6780 | AKG + tyrosine => 4-hydroxyphenylpyruvate + glutamate | mitochondria | 2.6.1.5, 2.6.1.57, 2.6.1.1 | GOT2 or TAT | -
HMR_3862 | asparagine + H2O => aspartate + NH3 | mitochondria | 3.4.19.5 | ASRGL1 or ASPG | -
HMR_3870 | GSSG + H+ + NADPH => 2 GSH + NADP+ | mitochondria | 1.8.1.7 | GSR | -
HMR_3873 | 2 ATP + CO2 + H2O + NH3 => 2 ADP + carbamoyl-phosphate + Pi | mitochondria | 6.3.4.16 | CPS1 | -
HMR_8654 | 2 ATP + H+ + HCO3- + NH3 => 2 ADP + carbamoyl-phosphate + Pi | mitochondria | 6.3.4.16 | CPS1 | -
HMR_3892 | glutamine + H2O => glutamate + NH3 | mitochondria | 3.5.1.2, 3.5.1.38 | GLS | -
HMR_4118 | GSSG + H+ + NADPH => 2 GSH + NADP+ | cytosol | 1.8.1.7 | GSR | -
HMR_6969 | H2O + N-acetyl-L-asparagine <=> acetate + asparagine | cytosol | 3.5.1.15 | ASPA or ACY3 | -
HMR_4172 | asparagine + H2O => aspartate + NH3 | cytosol | 3.5.1.1, 3.5.1.38 | ASRGL1 or ASPG | -
HMR_3811 | aspartate + ATP + citrulline => AMP + argininosuccinate + PPi | cytosol | 6.3.4.5 | ASS1 | -
HMR_3813 | arginine + fumarate <=> argininosuccinate | cytosol | 4.3.2.1 | ASL or CRCP | -
HMR_3829 | AKG + aspartate <=> glutamate + OAA | cytosol | 2.6.1.1 | GOT1 or GOT1L1 | -
HMR_3890 | ATP + glutamate + NH3 => ADP + glutamine + Pi | cytosol | 6.3.1.2 | GLUL or LGSN | -
HMR_9802 | glutamine + H2O => glutamate + NH3 | cytosol | 3.5.1.2, 3.5.1.38 | GLS2 | -
HMR_3899 | AKG + alanine <=> glutamate + pyruvate | cytosol | 2.6.1.2 | GPT | -
HMR_4690 | glutamate => 4-aminobutyrate + CO2 | cytosol | 4.1.1.15 | GAD1 or GAD2 | -
HMR_6970 | (S)-2-aminobutanoate + AKG <=> 2-oxobutyrate + glutamate | cytosol | 2.6.1.2 | GPT | -
HMR_4196 | glutamine + pyruvate => 2-oxoglutaramate + alanine | cytosol | 2.6.1.15, 2.6.1.63 | KYAT1 | -
HMR_4114 | 2-oxoglutaramate + H2O => AKG + NH3 | cytosol | 3.5.1.3 | NIT2 | -
HMR_7642 | D-alanine <=> alanine | cytosol | - | PLPBP | -
HMR_3903 | aspartate + ATP + glutamine + H2O => AMP + asparagine + glutamate + PPi | cytosol | 6.3.5.4 | ASNS | -
HMR_3831 | aspartate => fumarate + NH3 | cytosol | 4.3.1.1 | FH | -
HMR_7641 | D-aspartate + H2O + O2 => H2O2 + NH3 + OAA | peroxisome | 1.4.3.1 | DDO | -
HMR_8628 | H2O + N-acetyl-L-aspartate => acetate + aspartate | cytosol | 3.5.1.15 | ASPA or ACY3 | -

Genes: GLUD1, GLUD2, ASS1, ASL, CRCP, ALDH4A1, GOT2, GOT1, GOT1L1, FH, ASRGL1, ASPG, GSR, CPS1, GLUL, LGSN, GLS, GLS2, GPT, ASNS, GPT2, NIT2, KYAT1, AADAT, KYAT3, LDHA, GAD1, GAD2, ABAT, TAT, ASPA, ACY3, DDO, PLPBP, ALDH5A1, KIAA0319